KBase model GCF_000092205.1: Valine, leucine and isoleucine biosynthesis
Organism: Desulfurivibrio alkaliphilus AHT 2
8 reactions and 6 genes.
The model file names no subsystems; reactions are grouped by the subsystem or pathway that their identifiers have in BiGG, VMH, KEGG or MetaCyc, so a group may be only a fragment of its pathway.

- H2O + Acetyl-CoA + 3-Methyl-2-oxobutanoate => CoA + H+ + 2-Isopropylmalate in the cytosol. acetyl-CoA:3-methyl-2-oxobutanoate C-acetyltransferase (thioester-hydrolysing, carboxymethyl-forming) (EC 2.3.3.13, 4.1.3.12), encoded by DAAHT2_RS02780.
- 2-Isopropylmalate <=> H2O + 2-Isopropylmaleate in the cytosol. 2-Isopropylmalate hydro-lyase (EC 4.2.1.33), encoded by DAAHT2_RS02715 or DAAHT2_RS02710 or (DAAHT2_RS02715 and DAAHT2_RS02710).
- 3-Isopropylmalate <=> H2O + 2-Isopropylmaleate in the cytosol. 3-Isopropylmalate hydro-lyase (EC 4.2.1.33), encoded by DAAHT2_RS02715 or DAAHT2_RS02710 or (DAAHT2_RS02715 and DAAHT2_RS02710).
- 2-Aceto-2-hydroxybutanoate <=> (R)-3-Hydroxy-3-methyl-2-oxopentanoate in the cytosol. (S)-2-Aceto-2-hydroxybutanoate:NADP+ oxidoreductase (isomerizing) (EC 1.1.1.86, 5.4.99.3), encoded by DAAHT2_RS05635.
- NADP + 2,3-Dihydroxy-3-methylvalerate <=> NADPH + H+ + (R)-3-Hydroxy-3-methyl-2-oxopentanoate in the cytosol. (R)-2,3-Dihydroxy-3-methylpentanoate:NADP+ oxidoreductase (isomerizing) (EC 1.1.1.86), encoded by DAAHT2_RS05635.
- NAD + 3-Isopropylmalate <=> NADH + H+ + 2-isopropyl-3-oxosuccinate in the cytosol. 3-Isopropylmalate:NAD+ oxidoreductase (EC 1.1.1.85), encoded by DAAHT2_RS04790.
- 2,3-Dihydroxy-3-methylvalerate => H2O + 3MOP in the cytosol. (R)-2,3-Dihydroxy-3-methylpentanoate hydro-lyase (EC 4.2.1.9), encoded by DAAHT2_RS11415.
- NADP + 2,3-Dihydroxy-isovalerate <=> NADPH + H+ + 2-Oxo-3-hydroxyisovalerate in the cytosol. (R)-2,3-Dihydroxy-3-methylbutanoate:NADP+ oxidoreductase (isomerizing) (EC 1.1.1.86), encoded by DAAHT2_RS05635.